Cardiolipin Biosynthesis CL(22:6(4Z,7Z,10Z,13Z,16Z,19Z)/22:5(7Z,10Z,13Z,16Z,19Z)/20:3(11Z,14Z,17Z)/18:1(9Z)) (SMP0255643)

Organism: Homo sapiens
Category: Metabolite Pathway / Metabolic

Summary
Cardiolipin (CL) is an important component of the inner mitochondrial membrane where it constitutes about 20% of the total lipid composition. It is essential for the optimal function of numerous enzymes that are involved in mitochondrial energy metabolism (Wikipedia). Cardiolipin biosynthesis occurs mainly in the mitochondria, but there also exists an alternative synthesis route for CDP-diacylglycerol that takes place in the endoplasmic reticulum. This second route may supplement this pathway. All membrane-localized enzymes are coloured dark green in the image. First, dihydroxyacetone phosphate (or glycerone phosphate) from glycolysis is used by the cytosolic enzyme glycerol-3-phosphate dehydrogenase [NAD(+)] to synthesize sn-glycerol 3-phosphate. Second, the mitochondrial outer membrane enzyme glycerol-3-phosphate acyltransferase esterifies an acyl-group to the sn-1 position of sn-glycerol 3-phosphate to form 1-acyl-sn-glycerol 3-phosphate (lysophosphatidic acid or LPA). Third, the enzyme 1-acyl-sn-glycerol-3-phosphate acyltransferase converts LPA into phosphatidic acid (PA or 1,2-diacyl-sn-glycerol 3-phosphate) by esterifying an acyl-group to the sn-2 position of the glycerol backbone. PA is then transferred to the inner mitochondrial membrane to continue cardiolipin synthesis. Fourth, magnesium-dependent phosphatidate cytidylyltransferase catalyzes the conversion of PA into CDP-diacylglycerol. Fifth, CDP-diacylglycerol--glycerol-3-phosphate 3-phosphatidyltransferase synthesizes phosphatidylglycerophosphate (PGP). Sixth, phosphatidylglycerophosphatase and protein-tyrosine phosphatase dephosphorylates PGP to form phosphatidylglycerol (PG). Last, cardiolipin synthase catalyzes the synthesis of cardiolipin by transferring a phosphatidyl group from a second CDP-diacylglycerol to PG. It requires a divalent metal cation cofactor.

Proteins
Glycerol-3-phosphate dehydrogenase [NAD(+)], cytoplasmic (GPD1, P21695); 1-Acyl-sn-glycerol-3-phosphate acyltransferase epsilon (AGPAT5, Q9NUQ2); Phosphatidate cytidylyltransferase 2 (CDS2, O95674); CDP-diacylglycerol--glycerol-3-phosphate 3-phosphatidyltransferase, mitochondrial (PGS1, Q32NB8); Phosphatidylglycerophosphatase and protein-tyrosine phosphatase 1 (PTPMT1, Q8WUK0); Cardiolipin synthase (CRLS1, Q9UJA2); Glycerol-3-phosphate acyltransferase

Genes in the diagram
GPAM

Metabolites
CDP-DG(22:6(4Z,7Z,10Z,13Z,16Z,19Z)/22:5(7Z,10Z,13Z,16Z,19Z)); Clupanodonoyl-CoA; Coenzyme A; Cytidine monophosphate; Cytidine triphosphate; Dihydroxyacetone phosphate; Docosahexaenoyl-CoA; Glycerol 3-phosphate; Hydrogen Ion; LysoPA(22:6(4Z,7Z,10Z,13Z,16Z,19Z)/0:0); NAD; NADH; PA(22:6(4Z,7Z,10Z,13Z,16Z,19Z)/22:5(7Z,10Z,13Z,16Z,19Z)); PG(16:0/16:0); PGP(22:6(4Z,7Z,10Z,13Z,16Z,19Z)/22:5(7Z,10Z,13Z,16Z,19Z)); Phosphate; Pyrophosphate; Water

Reactions among these elements
1. Dihydroxyacetone phosphate + NADH => Glycerol 3-phosphate + NAD; enzyme: Glycerol-3-phosphate dehydrogenase [NAD(+)], cytoplasmic (GPD1)
2. Docosahexaenoyl-CoA + Glycerol 3-phosphate => Coenzyme A + LysoPA(22:6(4Z,7Z,10Z,13Z,16Z,19Z)/0:0); enzyme: Glycerol-3-phosphate acyltransferase (GPAM)
3. LysoPA(22:6(4Z,7Z,10Z,13Z,16Z,19Z)/0:0) + Clupanodonoyl-CoA => PA(22:6(4Z,7Z,10Z,13Z,16Z,19Z)/22:5(7Z,10Z,13Z,16Z,19Z)) + Coenzyme A; enzyme: 1-Acyl-sn-glycerol-3-phosphate acyltransferase epsilon (AGPAT5)
4. Cytidine triphosphate + PA(22:6(4Z,7Z,10Z,13Z,16Z,19Z)/22:5(7Z,10Z,13Z,16Z,19Z)) => Pyrophosphate + CDP-DG(22:6(4Z,7Z,10Z,13Z,16Z,19Z)/22:5(7Z,10Z,13Z,16Z,19Z)); enzyme: Phosphatidate cytidylyltransferase 2 (CDS2)
5. CDP-DG(22:6(4Z,7Z,10Z,13Z,16Z,19Z)/22:5(7Z,10Z,13Z,16Z,19Z)) + Glycerol 3-phosphate => PGP(22:6(4Z,7Z,10Z,13Z,16Z,19Z)/22:5(7Z,10Z,13Z,16Z,19Z)) + Cytidine monophosphate; enzyme: CDP-diacylglycerol--glycerol-3-phosphate 3-phosphatidyltransferase, mitochondrial (PGS1)

References
PMID 16678169, PMID 21173190, PMID 22409430, PMID 16460752, PMID 24549054, PMID 7772607, PMID 14702039, PMID 17974005